AGORA2 Escherichia coli DEC8D: Purine catabolism
Organism: Escherichia coli DEC8D
16 reactions and 24 genes.

1. 5aizc decarboxylase (5AIZCDC), EC 4.1.1.21
   5-amino-1-(5-phospho-D-ribosyl)imidazole-4-carboxylate + H+ → 5-amino-1-(5-phospho-D-ribosyl)imidazole + CO2  (cytosol)
   Genes: (ECDEC8D_RS21380 and ECDEC8D_RS21385) or ECDEC8D_RS21385 or ECDEC8D_RS21380

2. 5-Hydroxyisourate amidohydrolase (5HISAH)
   5-Hydroxyisourate + H2O ⇌ 5-Hydroxy-2-oxo-4-ureido-2,5-dihydro-1H-imidazole-5-carboxylate + H+  (cytosol)
   Genes: WP_000126556.1 or ECDEC8D_RS18060

3. Adenosine Deaminase (ADA), EC 3.5.4.4
   Adenosine + H2O + H+ → Inosine + Ammonium  (cytosol)
   Genes: WP_000640717.1 or ECDEC8D_RS15260

4. Purine-Nucleoside Phosphorylase (Inosine) (PUNP5), EC 2.4.2.1, 2.4.2.15
   Inosine + phosphate ⇌ Hypoxanthine + alpha-D-Ribose 1-phosphate  (cytosol)
   Genes: ECDEC8D_RS24675 or ECDEC8D_RS10895 or (WP_000084573.1 or WP_000224879.1)

5. Purine-Nucleoside Phosphorylase (Deoxyinosine) (PUNP6), EC 2.4.2.1, 2.4.2.4
   Deoxyinosine + phosphate ⇌ 2-Deoxy-D-ribose 1-phosphate + Hypoxanthine  (cytosol)
   Genes: ECDEC8D_RS24675 or ECDEC8D_RS10895 or (WP_000084573.1 or WP_000224879.1)

6. Purine-Nucleoside Phosphorylase (Deoxyadenosine) (PUNP2), EC 2.4.2.1
   2-deoxyadenosine + phosphate ⇌ 2-Deoxy-D-ribose 1-phosphate + Adenine  (cytosol)
   Genes: ECDEC8D_RS24675 or ECDEC8D_RS10895 or (WP_000084573.1 or WP_000224879.1)

7. Purine-Nucleoside Phosphorylase (Deoxyguanosine) (PUNP4), EC 2.4.2.1, 2.4.2.4
   Deoxyguanosine + phosphate ⇌ 2-Deoxy-D-ribose 1-phosphate + Guanine  (cytosol)
   Genes: ECDEC8D_RS24675 or ECDEC8D_RS10895 or (WP_000084573.1 or WP_000224879.1)

8. Guanine Deaminase (GUAD), EC 3.5.4.3
   Guanine + H2O + H+ → Ammonium + Xanthine  (cytosol)
   Genes: (ECDEC8D_RS07850 or WP_001295158.1) or (ECDEC8D_RS15260 or WP_000640717.1)

9. Xanthine phosphoribosyltransferase, reversible (XPPTr), EC 2.4.2.22, 2.4.2.8
   Diphosphate + Xanthosine 5-phosphate ⇌ 5-Phospho-alpha-D-ribose 1-diphosphate + Xanthine  (cytosol)
   Genes: ECDEC8D_RS23975 or ECDEC8D_RS23050 or WP_001291990.1

10. Xanthine:NAD+ Oxidoreductase (r0502), EC 1.17.1.4
   H2O + NAD+ + Xanthine → H+ + NADH + Urate  (cytosol)
   Genes: ECDEC8D_RS22960 or (ECDEC8D_RS07925 and ECDEC8D_RS07915 and ECDEC8D_RS07920)

11. Purine-Nucleoside Phosphorylase (Guanosine) (PUNP3), EC 2.4.2.1, 2.4.2.15
   Guanosine + phosphate ⇌ Guanine + alpha-D-Ribose 1-phosphate  (cytosol)
   Genes: ECDEC8D_RS24675 or ECDEC8D_RS10895 or (WP_000084573.1 or WP_000224879.1)

12. Purine nucleoside:orthophosphate ribosyltransferase (PNSDOPRT)
   Nebularine + phosphate ⇌ Purine + alpha-D-Ribose 1-phosphate  (cytosol)
   Genes: WP_000224879.1 or WP_000084573.1

13. adenosine hydrolase (ADNUC), EC 3.2.2.8
   Adenosine + H2O → Adenine + D-ribose  (cytosol)
   Genes: ECDEC8D_RS12180 or ECDEC8D_RS24455

14. allantoinase (ALLTN), EC 3.5.2.5
   Allantoin + H2O → allantoate + H+  (cytosol)
   Genes: ECDEC8D_RS21430

15. ureidoglycolate dehydrogenase (URDGLYCD), EC 1.1.1.154
   NAD+ + (-)-Ureidoglycolate → H+ + NADH + Oxalureate  (cytosol)
   Genes: (ECDEC8D_RS21410 or WP_000703909.1) or (WP_000703909.1 or ECDEC8D_RS21410)

16. (S)-urdglyc[c]:nad[c]P+ oxidoreductase (URDGLYCR), EC 1.1.1.154
   NADP+ + (-)-Ureidoglycolate ⇌ H+ + NADPH + Oxalureate  (cytosol)
   Genes: (WP_000703909.1 or ECDEC8D_RS21410) or (WP_000703909.1 or ECDEC8D_RS21410)